Lactobacillus sakei strain MFPB19 (Tjmoutinho/Lactobacillus): Pentose and glucuronate interconversions
Organism: Latilactobacillus sakei
12 reactions and 15 genes.
The model file names no subsystems; reactions are grouped by the subsystem or pathway that their identifiers have in BiGG, VMH, KEGG or MetaCyc, so a group may be only a fragment of its pathway.

reaction | equation | compartment | EC | gene rule | PMID
rxn01114_c: ATP:D-ribulose 5-phosphotransferase | ATP + D-Ribulose <-> ADP + H+ + D-Ribulose5-phosphate | cytosol | 2.7.1.16, 2.7.1.47 | 1599__SBML_DOTHSBML_DOT__peg_._2012 or 1599__SBML_DOTHSBML_DOT__peg_._65 | -
rxn01044_c: D-xylose aldose-ketose-isomerase | Xylose <-> D-Lyxulose | cytosol | 5.3.1.5 | 1599__SBML_DOTHSBML_DOT__peg_._1304 or 1599__SBML_DOTHSBML_DOT__peg_._2088 or 1599__SBML_DOTHSBML_DOT__peg_._2089 | -
rxn00213_c: UTP:alpha-D-glucose-1-phosphate uridylyltransferase | UTP + Glucose-1-phosphate <-> PPi + UDP-glucose | cytosol | 2.7.7.9 | 1599__SBML_DOTHSBML_DOT__peg_._1633 | -
rxn05122_c: rxn05122 | H2O + Digalacturonate <-> 2 D-Galacturonate | cytosol | 3.2.1.67 | 1599__SBML_DOTHSBML_DOT__peg_._1939 | -
rxn01457_c: D-Galacturonate aldose-ketose-isomerase | D-Galacturonate <-> D-Tagaturonate | cytosol | 5.3.1.12 | 1599__SBML_DOTHSBML_DOT__peg_._128 | -
rxn01291_c: L-Arabitol:NADP+ 1-oxidoreductase | NADP + L-Lyxitol <-> NADPH + H+ + L-Arabinose | cytosol | 1.1.1.21 | 1599__SBML_DOTHSBML_DOT__peg_._291 or 1599__SBML_DOTHSBML_DOT__peg_._31 | -
rxn01292_c: L-Arabinose aldose-ketose-isomerase | L-Arabinose <-> L-Ribulose | cytosol | 5.3.1.4 | 1599__SBML_DOTHSBML_DOT__peg_._2010 or 1599__SBML_DOTHSBML_DOT__peg_._1266 | -
rxn01763_c: ATP:L-ribulose 5-phosphotransferase | ATP + L-Ribulose <-> ADP + H+ + L-ribulose-5-phosphate | cytosol | 2.7.1.16 | 1599__SBML_DOTHSBML_DOT__peg_._2012 | -
rxn04082_c: L-ribulose-5-phosphate 4-epimerase | L-ribulose-5-phosphate <-> D-Xylulose5-phosphate | cytosol | 5.1.3.4 | 1599__SBML_DOTHSBML_DOT__peg_._2011 | -
rxn02321_c: L-ribulose-5-phosphate 3-epimerase | L-ribulose-5-phosphate <-> L-Xylulose 5-phosphate | cytosol | 5.-.-.-, 5.1.3.1, 5.1.3.22 | 1599__SBML_DOTHSBML_DOT__peg_._876 | -
rxn01080_c: D-glucuronate aldose-ketose-isomerase | Glucuronate <-> D-Fructuronate | cytosol | 5.3.1.12 | 1599__SBML_DOTHSBML_DOT__peg_._128 | -
rxn01308_c: L-xylulose 1-phosphate glycolaldehyde-lyase (glycerone-phosphate-forming) | L-Xylulose 1-phosphate <-> Glycerone-phosphate + Glycolaldehyde | cytosol | 4.1.2.19 | 1599__SBML_DOTHSBML_DOT__peg_._342 | -

Genes: 1599__SBML_DOTHSBML_DOT__peg_._2011, 1599__SBML_DOTHSBML_DOT__peg_._2012, 1599__SBML_DOTHSBML_DOT__peg_._65, 1599__SBML_DOTHSBML_DOT__peg_._2010, 1599__SBML_DOTHSBML_DOT__peg_._1266, 1599__SBML_DOTHSBML_DOT__peg_._1304, 1599__SBML_DOTHSBML_DOT__peg_._2088, 1599__SBML_DOTHSBML_DOT__peg_._2089, 1599__SBML_DOTHSBML_DOT__peg_._1633, 1599__SBML_DOTHSBML_DOT__peg_._1939, 1599__SBML_DOTHSBML_DOT__peg_._128, 1599__SBML_DOTHSBML_DOT__peg_._876, 1599__SBML_DOTHSBML_DOT__peg_._291, 1599__SBML_DOTHSBML_DOT__peg_._31, 1599__SBML_DOTHSBML_DOT__peg_._342